Fatty acid biosynthesis in Pseudomonas aeruginosa UCBPP-PA14 (part 2 of 2)
Subsystem of created_PA14_for_model_polisher (Linelili/Creation_Pipeline), a genome-scale metabolic model of Pseudomonas aeruginosa UCBPP-PA14. It holds 147 reactions and 21 genes.

73. 10-methyl-3-hydroxy-dodecanoyl-ACP hydro-lyase, EC 4.2.1.0
   10-methyl-3-hydroxy-dodecanoyl-ACP <=> H2O + 10-methyl-trans-dodec-2-enoyl-ACP  (cytosol)
   Genes: PA14_17190
   Note: *JAB 12/19/13 - fatty acid and lipid pathways from Burk mods, GPRs double checked by JAB

74. 10-methyl-trans-dodec-2-enoyl-ACP:NAD+ oxidoreductase (A-specific), EC 1.3.1.0
   NADH + H+ + 10-methyl-trans-dodec-2-enoyl-ACP => NAD + 10-methyl-dodecanoyl-ACP  (cytosol)
   Genes: PA14_41170
   Note: *JAB 12/19/13 - fatty acid and lipid pathways from Burk mods, GPRs double checked by JAB

75. 4-methyl-pentanoyl-ACP:malonyl-[acyl-carrier-protein] C-acyltransferase (decarboxylating), EC 2.3.1.0
   H+ + Malonyl-acyl-carrierprotein- + 4-methyl-pentanoyl-ACP => CO2 + ACP + 6-methyl-3-oxo-heptanoyl-ACP  (cytosol)
   Genes: PA14_43690
   Note: *JAB 12/19/13 - fatty acid and lipid pathways from Burk mods, GPRs double checked by JAB

76. 6-methyl-3-oxo-heptanoyl-ACP:NADP+ oxidoreductase, EC 1.1.1.0
   NADPH + H+ + 6-methyl-3-oxo-heptanoyl-ACP <=> NADP + 6-methyl-3-hydroxy-heptanoyl-ACP  (cytosol)
   Genes: PA14_25660
   Note: *JAB 02/19/14 - PA2967 is fabG (nadp specific), PA4389 is not annotated but a good match to PA2967 and apparently essential. Removing PA4389 for now because PA2967 is the canonical gene performing this function and has been studied, Other genes removed include: (PA1827) or (PA4089) or (PA2142) or (PA5524) *JAB 12/19/13 - fatty acid and lipid pathways from Burk mods, GPRs double checked by JAB

77. 6-methyl-3-hydroxy-heptanoyl-ACP hydro-lyase, EC 4.2.1.0
   6-methyl-3-hydroxy-heptanoyl-ACP <=> H2O + 6-methyl-trans-hept-2-enoyl-ACP  (cytosol)
   Genes: PA14_17190
   Note: *JAB 12/19/13 - fatty acid and lipid pathways from Burk mods, GPRs double checked by JAB

78. 6-methyl-trans-hept-2-enoyl-ACP:NAD+ oxidoreductase (A-specific), EC 1.3.1.0
   NADH + H+ + 6-methyl-trans-hept-2-enoyl-ACP => NAD + 6-methyl-heptanoyl-ACP  (cytosol)
   Genes: PA14_41170
   Note: *JAB 06/22/14 - fabI (nad specific); JAB 12/19/13 - fatty acid and lipid pathways from Burk mods, GPRs double checked by JAB

79. 6-methyl-heptanoyl-ACP:malonyl-[acyl-carrier-protein] C-acyltransferase (decarboxylating), EC 2.3.1.0
   H+ + Malonyl-acyl-carrierprotein- + 6-methyl-heptanoyl-ACP => CO2 + ACP + 8-methyl-3-oxo-nonanoyl-ACP  (cytosol)
   Genes: PA14_43690
   Note: *JAB 12/19/13 - fatty acid and lipid pathways from Burk mods, GPRs double checked by JAB

80. 8-methyl-3-oxo-nonanoyl-ACP:NADP+ oxidoreductase, EC 1.1.1.0
   NADPH + H+ + 8-methyl-3-oxo-nonanoyl-ACP <=> NADP + 8-methyl-3-hydroxy-nonanoyl-ACP  (cytosol)
   Genes: PA14_25660
   Note: *JAB 02/19/14 - PA2967 is fabG (nadp specific), PA4389 is not annotated but a good match to PA2967 and apparently essential. Removing PA4389 for now because PA2967 is the canonical gene performing this function and has been studied, Other genes removed include: (PA1827) or (PA4089) or (PA2142) or (PA5524) *JAB 12/19/13 - fatty acid and lipid pathways from Burk mods, GPRs double checked by JAB

81. 8-methyl-3-hydroxy-nonanoyl-ACP hydro-lyase, EC 4.2.1.0
   8-methyl-3-hydroxy-nonanoyl-ACP <=> H2O + 8-methyl-trans-non-2-enoyl-ACP  (cytosol)
   Genes: PA14_17190
   Note: *JAB 12/19/13 - fatty acid and lipid pathways from Burk mods, GPRs double checked by JAB

82. 8-methyl-trans-non-2-enoyl-ACP:NAD+ oxidoreductase (A-specific), EC 1.3.1.0
   NADH + H+ + 8-methyl-trans-non-2-enoyl-ACP => NAD + 8-methyl-nonanoyl-ACP  (cytosol)
   Genes: PA14_41170
   Note: *JAB 06/22/14 - fabI (nad specific); JAB 12/19/13 - fatty acid and lipid pathways from Burk mods, GPRs double checked by JAB

83. 8-methyl-nonanoyl-ACP:malonyl-[acyl-carrier-protein] C-acyltransferase (decarboxylating), EC 2.3.1.0
   H+ + Malonyl-acyl-carrierprotein- + 8-methyl-nonanoyl-ACP => CO2 + ACP + 10-methyl-3-oxo-undecanoyl-ACP  (cytosol)
   Genes: PA14_43690
   Note: *JAB 12/19/13 - fatty acid and lipid pathways from Burk mods, GPRs double checked by JAB

84. 10-methyl-3-oxo-undecanoyl-ACP:NADP+ oxidoreductase, EC 1.1.1.0
   NADPH + H+ + 10-methyl-3-oxo-undecanoyl-ACP <=> NADP + 10-methyl-3-hydroxy-undecanoyl-ACP  (cytosol)
   Genes: PA14_25660
   Note: *JAB 02/19/14 - PA2967 is fabG (nadp specific), PA4389 is not annotated but a good match to PA2967 and apparently essential. Removing PA4389 for now because PA2967 is the canonical gene performing this function and has been studied, Other genes removed include: (PA1827) or (PA4089) or (PA2142) or (PA5524) *JAB 12/19/13 - fatty acid and lipid pathways from Burk mods, GPRs double checked by JAB

85. 10-methyl-3-hydroxy-undecanoyl-ACP hydro-lyase, EC 4.2.1.0
   10-methyl-3-hydroxy-undecanoyl-ACP <=> H2O + 10-methyl-trans-undec-2-enoyl-ACP  (cytosol)
   Genes: PA14_17190
   Note: *JAB 12/19/13 - fatty acid and lipid pathways from Burk mods, GPRs double checked by JAB

86. 10-methyl-trans-undec-2-enoyl-ACP:NAD+ oxidoreductase (A-specific), EC 1.3.1.0
   NADH + H+ + 10-methyl-trans-undec-2-enoyl-ACP => NAD + 10-methyl-undecanoyl-ACP  (cytosol)
   Genes: PA14_41170
   Note: *JAB 06/22/14 - fabI (nad specific); JAB 12/19/13 - fatty acid and lipid pathways from Burk mods, GPRs double checked by JAB

87. 5-methyl-hexanoyl-ACP:malonyl-[acyl-carrier-protein] C-acyltransferase (decarboxylating), EC 2.3.1.0
   H+ + Malonyl-acyl-carrierprotein- + 5-methyl-hexanoyl-ACP => CO2 + ACP + 7-methyl-3-oxo-octanoyl-ACP  (cytosol)
   Genes: PA14_43690
   Note: *JAB 12/19/13 - fatty acid and lipid pathways from Burk mods, GPRs double checked by JAB

88. 7-methyl-3-oxo-octanoyl-ACP:NADP+ oxidoreductase, EC 1.1.1.0
   NADPH + H+ + 7-methyl-3-oxo-octanoyl-ACP <=> NADP + 7-methyl-3-hydroxy-octanoyl-ACP  (cytosol)
   Genes: PA14_25660
   Note: *JAB 02/19/14 - PA2967 is fabG (nadp specific), PA4389 is not annotated but a good match to PA2967 and apparently essential. Removing PA4389 for now because PA2967 is the canonical gene performing this function and has been studied, Other genes removed include: (PA1827) or (PA4089) or (PA2142) or (PA5524) *JAB 12/19/13 - fatty acid and lipid pathways from Burk mods, GPRs double checked by JAB

89. 7-methyl-3-hydroxy-octanoyl-ACP hydro-lyase, EC 4.2.1.0
   7-methyl-3-hydroxy-octanoyl-ACP <=> H2O + 7-methyl-trans-oct-2-enoyl-ACP  (cytosol)
   Genes: PA14_17190
   Note: *JAB 12/19/13 - fatty acid and lipid pathways from Burk mods, GPRs double checked by JAB

90. 7-methyl-trans-oct-2-enoyl-ACP:NAD+ oxidoreductase (A-specific), EC 1.3.1.0
   NADH + H+ + 7-methyl-trans-oct-2-enoyl-ACP => NAD + 7-methyl-octanoyl-ACP  (cytosol)
   Genes: PA14_41170
   Note: *JAB 06/22/14 - fabI (nad specific); JAB 12/19/13 - fatty acid and lipid pathways from Burk mods, GPRs double checked by JAB

91. 7-methyl-octanoyl-ACP:malonyl-[acyl-carrier-protein] C-acyltransferase (decarboxylating), EC 2.3.1.0
   H+ + Malonyl-acyl-carrierprotein- + 7-methyl-octanoyl-ACP => CO2 + ACP + 9-methyl-3-oxo-decanoyl-ACP  (cytosol)
   Genes: PA14_43690
   Note: *JAB 12/19/13 - fatty acid and lipid pathways from Burk mods, GPRs double checked by JAB

92. 9-methyl-3-oxo-decanoyl-ACP:NADP+ oxidoreductase, EC 1.1.1.0
   NADPH + H+ + 9-methyl-3-oxo-decanoyl-ACP <=> NADP + 9-methyl-3-hydroxy-decanoyl-ACP  (cytosol)
   Genes: PA14_25660
   Note: *JAB 02/19/14 - PA2967 is fabG (nadp specific), PA4389 is not annotated but a good match to PA2967 and apparently essential. Removing PA4389 for now because PA2967 is the canonical gene performing this function and has been studied, Other genes removed include: (PA1827) or (PA4089) or (PA2142) or (PA5524) *JAB 12/19/13 - fatty acid and lipid pathways from Burk mods, GPRs double checked by JAB

93. 9-methyl-3-hydroxy-decanoyl-ACP hydro-lyase, EC 4.2.1.0
   9-methyl-3-hydroxy-decanoyl-ACP <=> H2O + 9-methyl-trans-dec-2-enoyl-ACP  (cytosol)
   Genes: PA14_17190
   Note: *JAB 12/19/13 - fatty acid and lipid pathways from Burk mods, GPRs double checked by JAB

94. 9-methyl-trans-dec-2-enoyl-ACP:NAD+ oxidoreductase (A-specific), EC 1.3.1.0
   NADH + H+ + 9-methyl-trans-dec-2-enoyl-ACP => NAD + 9-methyl-decanoyl-ACP  (cytosol)
   Genes: PA14_41170
   Note: *JAB 06/22/14 - fabI (nad specific); JAB 12/19/13 - fatty acid and lipid pathways from Burk mods, GPRs double checked by JAB

95. 9-methyl-decanoyl-ACP:malonyl-[acyl-carrier-protein] C-acyltransferase (decarboxylating), EC 2.3.1.0
   H+ + Malonyl-acyl-carrierprotein- + 9-methyl-decanoyl-ACP => CO2 + ACP + 11-methyl-3-oxo-dodecanoyl-ACP  (cytosol)
   Genes: PA14_43690
   Note: *JAB 12/19/13 - fatty acid and lipid pathways from Burk mods, GPRs double checked by JAB

96. 11-methyl-3-oxo-dodecanoyl-ACP:NADP+ oxidoreductase, EC 1.1.1.0
   NADPH + H+ + 11-methyl-3-oxo-dodecanoyl-ACP <=> NADP + 11-methyl-3-hydroxy-dodecanoyl-ACP  (cytosol)
   Genes: PA14_25660
   Note: *JAB 02/19/14 - PA2967 is fabG (nadp specific), PA4389 is not annotated but a good match to PA2967 and apparently essential. Removing PA4389 for now because PA2967 is the canonical gene performing this function and has been studied, Other genes removed include: (PA1827) or (PA4089) or (PA2142) or (PA5524) *JAB 12/19/13 - fatty acid and lipid pathways from Burk mods, GPRs double checked by JAB

97. 11-methyl-3-hydroxy-dodecanoyl-ACP hydro-lyase, EC 4.2.1.0
   11-methyl-3-hydroxy-dodecanoyl-ACP <=> H2O + 11-methyl-trans-dodec-2-enoyl-ACP  (cytosol)
   Genes: PA14_17190
   Note: *JAB 12/19/13 - fatty acid and lipid pathways from Burk mods, GPRs double checked by JAB

98. 11-methyl-trans-dodec-2-enoyl-ACP:NAD+ oxidoreductase (A-specific), EC 1.3.1.0
   NADH + H+ + 11-methyl-trans-dodec-2-enoyl-ACP => NAD + 11-methyl-dodecanoyl-ACP  (cytosol)
   Genes: PA14_41170
   Note: *JAB 06/22/14 - fabI (nad specific); JAB 12/19/13 - fatty acid and lipid pathways from Burk mods, GPRs double checked by JAB

99. Butyryl-[acyl-carrier protein]:malonyl-[acyl-carrier-protein]C-acyltransferase (decarboxylating), EC 2.3.1.41, 2.3.1.85, 2.3.1.86, 2.3.1.179, 2.3.1.180
   H+ + Butyryl-ACP + Malonyl-acyl-carrierprotein- => CO2 + 3-Oxohexanoyl-[acp] + ACP  (cytosol)
   Genes: PA14_43690

100. Decanoyl-[acyl-carrier protein]:malonyl-[acyl-carrier-protein] C-acyltransferase, EC 2.3.1.41, 2.3.1.85, 2.3.1.86, 2.3.1.179, 2.3.1.180
   H+ + Decanoyl-ACP + Malonyl-acyl-carrierprotein- => CO2 + 3-oxododecanoyl-acp + ACP  (cytosol)
   Genes: PA14_43690

101. Hexadecanoyl-[acyl-carrier-protein]:malonyl-[acyl-carrier-protein]  C-acyltransferase
   H+ + Malonyl-acyl-carrierprotein- + Palmitoyl-ACP => CO2 + ACP + 3-Oxostearoyl-[acp]  (cytosol)
   Genes: PA14_43690
   Note: *ASB 03/25/14 - tentative subsystem assignment; JAB 01/31/14 - changed bounds to match other related reactions

102. Hexanoyl-[acyl-carrier protein]:malonyl-[acyl-carrier-protein] C-acyltransferase, EC 2.3.1.41, 2.3.1.85, 2.3.1.86, 2.3.1.179, 2.3.1.180
   H+ + Hexanoyl-ACP + Malonyl-acyl-carrierprotein- => CO2 + 3-oxooctanoyl-acp + ACP  (cytosol)
   Genes: PA14_43690

103. Octanoyl-[acyl-carrier protein]:malonyl-[acyl-carrier-protein]   C-acyltransferase (decarboxylating), EC 2.3.1.41, 2.3.1.85, 2.3.1.86, 2.3.1.179, 2.3.1.180
   H+ + Octanoyl-ACP + Malonyl-acyl-carrierprotein- => CO2 + 3-oxodecanoyl-acp + ACP  (cytosol)
   Genes: PA14_43690

104. Tetradecanoyl-[acyl-carrier-protein]:malonyl-[acyl-carrier-protein]  C-acyltransferase, EC 2.3.1.41, 2.3.1.85, 2.3.1.86, 2.3.1.179, 2.3.1.180
   H+ + Myristoyl-ACP + Malonyl-acyl-carrierprotein- => CO2 + 3-oxohexadecanoyl-acp + ACP  (cytosol)
   Genes: PA14_43690

105. b-ketoacyl synthase, EC 2.3.1.41, 2.3.1.85, 2.3.1.86, 2.3.1.179, 2.3.1.180
   Acetyl-CoA + H+ + Malonyl-acyl-carrierprotein- => CoA + CO2 + Acetoacetyl-ACP  (cytosol)
   Genes: PA14_20950

106. 5-methyl-3-oxo-hexanoyl-ACP:NADP+ oxidoreductase, EC 1.1.1.0
   NADPH + H+ + 5-methyl-3-oxo-hexanoyl-ACP <=> NADP + 5-methyl-3-hydroxy-hexanoyl-ACP  (cytosol)
   Genes: PA14_25660
   Note: *JAB 02/19/14 - PA2967 is fabG (nadp specific), PA4389 is not annotated but a good match to PA2967 and apparently essential. Removing PA4389 for now because PA2967 is the canonical gene performing this function and has been studied, Other genes removed include: (PA1827) or (PA4089) or (PA2142) or (PA5524) *JAB 12/19/13 - fatty acid and lipid pathways from Burk mods, GPRs double checked by JAB

107. 5-methyl-3-hydroxy-hexanoyl-ACP hydro-lyase, EC 4.2.1.0
   5-methyl-3-hydroxy-hexanoyl-ACP <=> H2O + 5-methyl-trans-hex-2-enoyl-ACP  (cytosol)
   Genes: PA14_17190
   Note: *JAB 12/19/13 - fatty acid and lipid pathways from Burk mods, GPRs double checked by JAB

108. 5-methyl-trans-hex-2-enoyl-ACP:NAD+ oxidoreductase (A-specific), EC 1.3.1.0
   NADH + H+ + 5-methyl-trans-hex-2-enoyl-ACP => NAD + 5-methyl-hexanoyl-ACP  (cytosol)
   Genes: PA14_41170
   Note: *JAB 06/22/14 - fabI (nad specific); JAB 12/19/13 - fatty acid and lipid pathways from Burk mods, GPRs double checked by JAB

109. 4-methyl-3-oxo-pentanoyl-ACP:NADP+ oxidoreductase, EC 1.1.1.0
   NADPH + H+ + 4-methyl-3-oxo-pentanoyl-ACP <=> NADP + 4-methyl-3-hydroxy-pentanoyl-ACP  (cytosol)
   Genes: PA14_25660
   Note: *JAB 02/19/14 - PA2967 is fabG (nadp specific), PA4389 is not annotated but a good match to PA2967 and apparently essential. Removing PA4389 for now because PA2967 is the canonical gene performing this function and has been studied, Other genes removed include: (PA1827) or (PA4089) or (PA2142) or (PA5524) *JAB 12/19/13 - fatty acid and lipid pathways from Burk mods, GPRs double checked by JAB

110. 4-methyl-3-hydroxy-pentanoyl-ACP hydro-lyase, EC 4.2.1.0
   4-methyl-3-hydroxy-pentanoyl-ACP <=> H2O + 4-methyl-trans-pent-2-enoyl-ACP  (cytosol)
   Genes: PA14_17190
   Note: *JAB 12/19/13 - fatty acid and lipid pathways from Burk mods, GPRs double checked by JAB

111. 4-methyl-trans-pent-2-enoyl-ACP:NAD+ oxidoreductase (A-specific), EC 1.3.1.0
   NADH + H+ + 4-methyl-trans-pent-2-enoyl-ACP => NAD + 4-methyl-pentanoyl-ACP  (cytosol)
   Genes: PA14_41170
   Note: *JAB 06/22/14 - fabI (nad specific); JAB 12/19/13 - fatty acid and lipid pathways from Burk mods, GPRs double checked by JAB

112. 4-methyl-3-oxo-hexanoyl-ACP:NADP+ oxidoreductase, EC 1.1.1.0
   NADPH + H+ + 4-methyl-3-oxo-hexanoyl-ACP <=> NADP + 4-methyl-3-hydroxy-hexanoyl-ACP  (cytosol)
   Genes: PA14_25660
   Note: *JAB 02/19/14 - PA2967 is fabG (nadp specific), PA4389 is not annotated but a good match to PA2967 and apparently essential. Removing PA4389 for now because PA2967 is the canonical gene performing this function and has been studied, Other genes removed include: (PA1827) or (PA4089) or (PA2142) or (PA5524) *JAB 12/19/13 - fatty acid and lipid pathways from Burk mods, GPRs double checked by JAB

113. 4-methyl-3-hydroxy-hexanoyl-ACP hydro-lyase, EC 4.2.1.0
   4-methyl-3-hydroxy-hexanoyl-ACP <=> H2O + 4-methyl-trans-hex-2-enoyl-ACP  (cytosol)
   Genes: PA14_17190
   Note: *JAB 12/19/13 - fatty acid and lipid pathways from Burk mods, GPRs double checked by JAB

114. 4-methyl-trans-hex-2-enoyl-ACP:NAD+ oxidoreductase (A-specific), EC 1.3.1.0
   NADH + H+ + 4-methyl-trans-hex-2-enoyl-ACP => NAD + 4-methyl-hexanoyl-ACP  (cytosol)
   Genes: PA14_41170
   Note: *JAB 06/22/14 - fabI (nad specific); JAB 12/19/13 - fatty acid and lipid pathways from Burk mods, GPRs double checked by JAB

115. Dodecanoyl-[acyl-carrier protein]: malonyl-CoA  C-acyltransferase, EC 1.3.1.9, 2.3.1.86
   NADH + H+ + (2E)-Dodecenoyl-[acp] => NAD + Dodecanoyl-ACP  (cytosol)
   Genes: PA14_41170
   Note: *JAB 06/22/14 - fabI (nad specific)

116. (3R)-3-Hydroxybutanoyl-[acyl-carrier-protein] hydro-lyase, EC 2.3.1.85, 2.3.1.86, 4.2.1.58, 4.2.1.60, 4.2.1.61
   (R)-3-Hydroxydecanoyl-[acyl-carrier protein] <=> H2O + (2E)-Decenoyl-[acp]  (cytosol)
   Genes: PA14_17190 or PA14_43680

117. Decanoyl-[acyl-carrier protein]malonyl-CoA, EC 1.3.1.10, 2.3.1.85
   NADPH + H+ + (2E)-Decenoyl-[acp] => NADP + Decanoyl-ACP  (cytosol)
   Genes: PA14_45430
   Note: *JAB 06/29/14 - reference from PGD to nadp specificity; *JAB 12/12/13 - req. for cpd15531[c] synthesis, direct translation from Burk for lipid pathway GPRs, needs curation based on literature, originally (BCAL2689 - 1e-62) or (BCAL1425 - no match geq1e-30)

118. Decanoyl-[acyl-carrier protein]:malonyl-CoA  C-acyltransferase, EC 1.3.1.9, 2.3.1.86
   NADH + H+ + (2E)-Decenoyl-[acp] => NAD + Decanoyl-ACP  (cytosol)
   Genes: PA14_41170
   Note: *JAB 06/22/14 - fabI (nad specific)

119. PA180181S, EC 2.3.1.51
   Octadecenoyl-ACP + 1-octadecanoyl-sn-glycerol 3-phosphate => pa180181 + ACP  (cytosol)
   Genes: PA14_00060 or PA14_31750
   Note: *PY 04/15/14 Added for the biomass production of clpn190cyc. Taken from Burk. Genes are orthologs from Burk. Closest match to BCAL3137 was PA4351 with E-value of 2E-35, so excluded that one.

120. CDP-diacylglycerol synthetase (n-C18:0 18:1), EC 2.7.7.41
   pa180181 + CTP + H+ => CDP-pa180181 + PPi  (cytosol)
   Genes: PA14_17120 or PA14_31760
   Note: *PY 04/15/14 Added for the biomass production of clpn190cyc. Taken from Burk. Genes are orthologs from Burk.

121. Phosphatidylserine syntase (n-C18:0 18:1), EC 2.7.8.8
   CDP-pa180181 + L-Serine => ps180181 + CMP + H+  (cytosol)
   Genes: PA14_62120
   Note: *PY 04/15/14 Added for the biomass production of PE190cyc. Taken from Burk. Gene is ortholog from Burk.

122. (3R)-3-Hydroxybutanoyl-[acyl-carrier-protein] hydro-lyase, EC 2.3.1.85, 2.3.1.86, 4.2.1.58, 4.2.1.59, 4.2.1.61
   (R)-3-Hydroxyoctanoyl-[acyl-carrier protein] <=> H2O + (2E)-Octenoyl-[acp]  (cytosol)
   Genes: PA14_43680 or PA14_17190

123. Octanoyl-[acyl-carrier protein]malonyl-CoA, EC 1.3.1.10, 2.3.1.85
   NADPH + H+ + (2E)-Octenoyl-[acp] => NADP + Octanoyl-ACP  (cytosol)
   Genes: PA14_45430
   Note: *JAB 06/29/14 - reference from PGD to nadp specificity; *JAB 12/12/13 - req. for cpd15531[c] synthesis, direct translation from Burk for lipid pathway GPRs, needs curation based on literature, originally (BCAL2689 - 1e-62) or (BCAL1425 - no match geq1e-30)

124. Octanoyl-[acyl-carrier protein]:malonyl-CoA C-acyltransferase, EC 1.3.1.9, 2.3.1.86
   NADH + H+ + (2E)-Octenoyl-[acp] => NAD + Octanoyl-ACP  (cytosol)
   Genes: PA14_41170
   Note: *JAB 06/22/14 - fabI (nad specific); JAB 01/31/14 - switched reaction directionality syntax, function still matches SEED/MetaCyc

125. (3R)-3-Hydroxybutanoyl-[acyl-carrier-protein] hydro-lyase, EC 4.2.1.58
   (R)-3-Hydroxybutanoyl-[acyl-carrier protein] <=> H2O + But-2-enoyl-[acyl-carrier protein]  (cytosol)
   Genes: PA14_43680 or PA14_17190

126. Butyryl-[acyl-carrier protein]malonyl-CoA, EC 1.3.1.10
   NADPH + H+ + But-2-enoyl-[acyl-carrier protein] => NADP + Butyryl-ACP  (cytosol)
   Genes: PA14_45430
   Note: *JAB 06/29/14 - reference from PGD to nadp specificity; *JAB 12/12/13 - req. for cpd15531[c] synthesis, direct translation from Burk for lipid pathway GPRs, needs curation based on literature, originally (BCAL2689 - 1e-62) or (BCAL1425 - no match geq1e-30)

127. Butyryl-[acyl-carrier protein]:malonyl-CoA C-acyltransferase, EC 1.3.1.9, 2.3.1.86
   NADH + H+ + But-2-enoyl-[acyl-carrier protein] => NAD + Butyryl-ACP  (cytosol)
   Genes: PA14_41170
   Note: *JAB 06/22/14 - fabI (nad specific)

128. (3R)-3-Hydroxybutanoyl-[acyl-carrier-protein] hydro-lyase, EC 2.3.1.85, 2.3.1.86, 4.2.1.58
   D-3-Hydroxyhexanoyl-[acp] <=> H2O + (2E)-Hexenoyl-[acp]  (cytosol)
   Genes: PA14_43680 or PA14_17190

129. Hexanoyl-[acyl-carrier protein]oxoacyl- and enoyl-reducing and, EC 1.3.1.10, 2.3.1.85
   NADPH + H+ + (2E)-Hexenoyl-[acp] => NADP + Hexanoyl-ACP  (cytosol)
   Genes: PA14_45430
   Note: *JAB 06/29/14 - reference from PGD to nadp specificity; *JAB 12/12/13 - req. for cpd15531[c] synthesis, direct translation from Burk for lipid pathway GPRs, needs curation based on literature, originally (BCAL2689 - 1e-62) or (BCAL1425 - no match geq1e-30)

130. Hexanoyl-[acyl-carrier protein]:malonyl-CoA C-acyltransferase, EC 1.3.1.9, 2.3.1.86
   NADH + H+ + (2E)-Hexenoyl-[acp] => NAD + Hexanoyl-ACP  (cytosol)
   Genes: PA14_41170
   Note: *JAB 06/22/14 - fabI (nad specific)

131. (3R)-3-Hydroxyoctadecanoyl-[acyl-carrier-protein] hydro-lyase
   (3R)-3-Hydroxyoctadecanoyl-[acyl-carrier protein] <=> H2O + trans-octadec-2-enoyl-[acyl-carrier protein]  (cytosol)
   Genes: PA14_43680 or PA14_17190
   Note: *ASB 03/25/14 - tentative subsystem assigment

132. Octadecanoyl-[acyl-carrier protein]:malonyl-CoA  C-acyltransferase, EC 1.3.1.9
   NADH + H+ + trans-octadec-2-enoyl-[acyl-carrier protein] => NAD + Octadecanoyl-ACP  (cytosol)
   Genes: PA14_41170
   Note: *JAB 06/22/14 - fabI (nad specific);ASB 03/25/14 - tentative subsystem assignment

133. (3R)-3-Hydroxypalmitoyl-[acyl-carrier-protein] hydro-lyase, EC 2.3.1.85, 2.3.1.86, 4.2.1.59
   R-3-hydroxypalmitoyl-acyl-carrierprotein- <=> H2O + Hexadecenoyl-ACP  (cytosol)
   Genes: PA14_43680 or PA14_17190
   Note: *ASB 02/18/14 - PA1610 and PA3645 have overlapping substrate specificity.

134. Hexadecanoyl-[acyl-carrier protein]:malonyl-CoA  C-acyltransferase
   NADH + H+ + Hexadecenoyl-ACP => NAD + Palmitoyl-ACP  (cytosol)
   Genes: PA14_41170
   Note: *JAB 06/22/14 - fabI (nad specific); ASB 03/25/14 - tentative subsystem assignment; JAB 01/31/14 - swapped reaction direction syntax, functionality same as in SEED/MetaCy

135. PA160161S, EC 2.3.1.51
   Hexadecenoyl-ACP + 1-hexadecanoyl-sn-glycerol 3-phosphate => pa160161 + ACP  (cytosol)
   Genes: PA14_00060 or PA14_31750
   Note: *PY 04/15/14 Added for the biomass production of clpn170cyc. Taken from Burk. Genes are orthologs from Burk. Closest match to BCAL3137 was PA4351 with E-value of 2E-35, so excluded that one.

136. CDP-diacylglycerol synthetase (n-C16:0 16:1), EC 2.7.7.41
   pa160161 + CTP + H+ => CDP-pa160161 + PPi  (cytosol)
   Genes: PA14_17120 or PA14_31760
   Note: *PY 04/15/14 Added for the biomass production of clpn170cyc. Taken from Burk. Genes are orthologs from Burk.

137. Phosphatidylserine syntase (n-C16:0 16:1), EC 2.7.8.8
   CDP-pa160161 + L-Serine => ps160161 + CMP + H+  (cytosol)
   Genes: PA14_62120
   Note: *PY 04/15/14 Added for the biomass production of PE170cyc. Taken from Burk. Gene is ortholog from Burk.

138. (3R)-3-Hydroxypalmitoyl-[acyl-carrier-protein] hydro-lyase
   HMA <=> H2O + Tetradecenoyl-ACP  (cytosol)
   Genes: PA14_43680 or PA14_17190
   Note: *ASB 03/25/14 - tentative subsystem assigment

139. Myristoyl-[acyl-carrier protein] synthase
   NADH + H+ + Tetradecenoyl-ACP => NAD + Myristoyl-ACP  (cytosol)
   Genes: PA14_41170
   Note: *JAB 06/22/14 - fabI (nad specific); ASB 03/25/14 - tentative subsystem assignment

140. S-2-hydroxymyristoyl-ACP synthase
   0.5 O2 + Myristoyl-ACP => S-2-hydroxymyristoyl-[acyl-carrier protein]  (cytosol)
   Genes: PA14_58550 or PA14_52150
   Note: *JAB 04/02/14 - made forward to prevent O2 generation in anaerobic conditions; *ASB 03/28/14 - tentative subsystem assignment

141. (3R)-3-Hydroxypalmitoyl-[acyl-carrier-protein] hydro-lyase, EC 2.3.1.85, 2.3.1.86, 4.2.1.61
   R-3-hydroxypalmitoyl-acyl-carrierprotein- <=> H2O + (2E)-Hexadecenoyl-[acp]  (cytosol)
   Genes: PA14_17190
   Note: *JAB 12/12/13 - req. for cpd15531[c] synthesis, direct translation from Burk for lipid pathway GPRs, needs curation based on literature, originally BCAL2080

142. Hexadecanoyl-[acyl-carrier protein:malonyl-CoA, EC 1.3.1.10, 2.3.1.85
   NADPH + H+ + (2E)-Hexadecenoyl-[acp] => NADP + hexadecanoyl-acp  (cytosol)
   Genes: PA14_45430
   Note: *JAB 06/29/14 - reference from PGD to nadp specificity; *JAB 12/12/13 - req. for cpd15531[c] synthesis, direct translation from Burk for lipid pathway GPRs, needs curation based on literature, originally (BCAL2689 - 1e-62) or (BCAL1425 - no match geq1e-30)

143. Hexadecanoyl-[acyl-carrier protein]:malonyl-CoA, EC 1.3.1.9, 2.3.1.86
   NADH + H+ + (2E)-Hexadecenoyl-[acp] => NAD + hexadecanoyl-acp  (cytosol)
   Genes: PA14_41170
   Note: *JAB 06/22/14 - fabI (nad specific); JAB 12/19/13 - fatty acid and lipid pathways from Burk mods, GPRs double checked by JAB

144. (3R)-3-Hydroxypalmitoyl-[acyl-carrier-protein] hydro-lyase, EC 2.3.1.85, 2.3.1.86, 4.2.1.61
   HMA <=> H2O + (2E)-Tetradecenoyl-[acp]  (cytosol)
   Genes: PA14_17190
   Note: *JAB 12/19/13 - fatty acid and lipid pathways from Burk mods, GPRs double checked by JAB

145. Tetradecanoyl-[acyl-carrier protein]:malonyl-CoA, EC 1.3.1.10, 2.3.1.85
   NADPH + H+ + (2E)-Tetradecenoyl-[acp] => NADP + Myristoyl-ACP  (cytosol)
   Genes: PA14_45430
   Note: *JAB 06/29/14 - reference from PGD to nadp specificity; *JAB 12/12/13 - req. for cpd15531[c] synthesis, direct translation from Burk for lipid pathway GPRs, needs curation based on literature, originally (BCAL2689 - 1e-62) or (BCAL1425 - no match geq1e-30)

146. Tetradecanoyl-[acyl-carrier protein]:malonyl-CoA, EC 1.3.1.9, 2.3.1.86
   NADH + H+ + (2E)-Tetradecenoyl-[acp] => NAD + Myristoyl-ACP  (cytosol)
   Genes: PA14_41170
   Note: *JAB 06/22/14 - fabI (nad specific); JAB 12/19/13 - fatty acid and lipid pathways from Burk mods, GPRs double checked by JAB

147. Biotin carboxylase, EC 6.3.4.14
   ATP + H2CO3 + Holo-[carboxylase] <=> ADP + Phosphate + H+ + Carboxybiotin-carboxyl-carrier protein  (cytosol)
   Genes: PA14_64110